SRR9219986.asm1 (Gibbons-Lab/2021_microbiome_course_data): Amino Acid Metabolism
Organism: an organism or community that the file does not name
44 reactions and 20 genes.
The model file names no subsystems; reactions are grouped by the subsystem or pathway that their identifiers have in BiGG, VMH, KEGG or MetaCyc, so a group may be only a fragment of its pathway.

1. 2 methylbutanal dehydrogenase acid forming
   2 methylbutyraldehyde + H2O + Nicotinamide adenine dinucleotide ⇌ 2 methyl butanoic acid + 2 H+ + Nicotinamide adenine dinucleotide - reduced  (cytosol)

2. Acetolactate synthase, EC 2.2.1.6
   (S)-2-Acetolactate + Thiamine diphosphate ⇌ Hydroxy ethyl Thiamin diphosphate + Pyruvate  (cytosol)
   Genes: k141_218_5

3. O3-Acetyl-L-serine acetate-lyase (adding hydrogen sulfide)
   O-Acetyl-L-serine + Reduced thioredoxin + Thiosulfate → Acetate + L-Cysteine + Sulfite + Oxidized thioredoxin + H+  (cytosol)
   Genes: k141_58_90

4. Aspartate transaminase
   2-Oxoglutarate + L-Cysteine → L-Glutamate + Mercaptopyruvate  (cytosol)
   Genes: k141_23_43

5. Aminopeptidase
   Ala L glu L + H2O ⇌ L-Alanine + L-Glutamate  (cytosol)
   Genes: k141_32_21

6. L-alanine dehydrogenase, EC 1.4.1.1
   L-Alanine + H2O + Nicotinamide adenine dinucleotide → H+ + Nicotinamide adenine dinucleotide - reduced + Ammonium + Pyruvate  (cytosol)
   Genes: k141_151_17

7. Aminopeptidase
   Ala-Gln + H2O ⇌ L-Alanine + L-Glutamine  (cytosol)
   Genes: k141_32_21

8. Aminopeptidase
   Ala L asp L + H2O ⇌ L-Alanine + L-Aspartate  (cytosol)
   Genes: k141_32_21

9. Aminopeptidase
   H2O + H+ + Met L ala L C8H16N2O3S ⇌ L-Alanine + L-Methionine  (cytosol)
   Genes: k141_32_21

10. Aminopeptidase
   Ala-L-Thr-L + H2O ⇌ L-Alanine + L-Threonine  (cytosol)
   Genes: k141_32_21

11. Aminopeptidase
   L-alanylglycine + H2O ⇌ L-Alanine + Glycine  (cytosol)
   Genes: k141_32_21

12. Aminopeptidase
   Ala-Leu + H2O ⇌ L-Alanine + L-Leucine  (cytosol)
   Genes: k141_32_21

13. Aminopeptidase
   Ala-His + H2O ⇌ L-Alanine + L-Histidine  (cytosol)
   Genes: k141_32_21

14. Gly-Leu aminopeptidase
   Gly-Leu + H2O ⇌ Glycine + L-Leucine + H+  (cytosol)
   Genes: k141_32_21

15. Aminopeptidase
   Gly asn L + H2O ⇌ L-Asparagine + Glycine  (cytosol)
   Genes: k141_32_21

16. Aminopeptidase
   Gly asp L + H2O ⇌ L-Aspartate + Glycine  (cytosol)
   Genes: k141_32_21

17. Aminopeptidase
   Gly-Gln + H2O ⇌ L-Glutamine + Glycine  (cytosol)
   Genes: k141_32_21

18. Carbamoyl-phosphate synthase (glutamine-hydrolysing)
   2 ATP + L-Glutamine + H2O + Bicarbonate → 2 ADP + Carbamoyl phosphate + L-Glutamate + 2 H+ + Phosphate  (cytosol)
   Genes: k141_119_148 and k141_119_149

19. Ornithine carbamoyltransferase
   Carbamoyl phosphate + Ornithine ⇌ L-Citrulline + H+ + Phosphate  (cytosol)
   Genes: k141_55_117

20. Aminopeptidase
   Gly glu L + H2O ⇌ L-Glutamate + Glycine  (cytosol)
   Genes: k141_32_21

21. Aminopeptidase
   Gly-Met + H2O ⇌ Glycine + L-Methionine  (cytosol)
   Genes: k141_32_21

22. Gly-Cys aminopeptidase
   Gly-Cys + H2O ⇌ L-Cysteine + Glycine + H+  (cytosol)
   Genes: k141_32_21

23. Gly-Phe aminopeptidase
   Gly-Phe + H2O ⇌ Glycine + L-Phenylalanine + H+  (cytosol)
   Genes: k141_32_21

24. Gly-Try aminopeptidase
   Gly-Tyr + H2O ⇌ Glycine + L-Tyrosine + H+  (cytosol)
   Genes: k141_32_21

25. Threonine phosphotransferase
   O-Phospho-L-serine + L-Threonine → L-Serine + L-Threonine O-3-phosphate  (cytosol)
   Genes: k141_147_57

26. Aminopeptidase
   Gly pro L C7H12N2O3 + H2O → Glycine + H+ + L-Proline  (cytosol)
   Genes: k141_32_21

27. Proline oxidase (L-proline, NADP), EC 1.5.1.2
   Nicotinamide adenine dinucleotide phosphate + L-Proline → 1-Pyrroline-5-carboxylate + 2 H+ + Nicotinamide adenine dinucleotide phosphate - reduced  (cytosol)
   Genes: k141_223_139

28. Aminopeptidase
   H2O + Proline-histidine-glutamine tripeptide → L-Glutamate + L-Histidine + L-Proline  (cytosol)
   Genes: k141_32_21

29. Aminopeptidase
   H2O + Lysine-glutamine-glycine tripeptide → L-Glutamate + Glycine + L-Lysine  (cytosol)
   Genes: k141_32_21

30. Aminopeptidase
   Glycine-glycine-glutamine tripeptide + H2O → L-Glutamine + 2 Glycine  (cytosol)
   Genes: k141_32_21

31. Aminopeptidase
   H2O + Serine-glutamine-glycine tripeptide → L-Glutamate + Glycine + L-Serine  (cytosol)
   Genes: k141_32_21

32. Aspartate-semialdehyde dehydrogenase
   4-Phospho-L-aspartate + Nicotinamide adenine dinucleotide phosphate - reduced + H+ ⇌ L-Aspartate 4-semialdehyde + Nicotinamide adenine dinucleotide phosphate + Phosphate  (cytosol)
   Genes: k141_23_74

33. Cystathionine gamma-lyase
   O-Acetyl-L-serine + L-Homocysteine → Acetate + L-Cystathionine + H+  (cytosol)
   Genes: k141_77_73

34. 3-dehydroquinate synthase
   2-Dehydro-3-deoxy-D-arabino-heptonate 7-phosphate → 3-Dehydroquinate + Phosphate  (cytosol)
   Genes: k141_147_47

35. Homocitrate synthase
   Acetyl-CoA + 2-Oxoglutarate + H2O + 2 H+ → Coenzyme A + 2 Hydroxybutane 1 2 4 tricarboxylate C7H7O7  (cytosol)
   Genes: k141_119_193

36. L-Histidinol NAD oxidoreductase
   L-Histidinol + Nicotinamide adenine dinucleotide → H+ + L-Histidinal + Nicotinamide adenine dinucleotide - reduced  (cytosol)
   Genes: k141_160_9

37. L-Histidinal NAD oxidoreductase
   H2O + L-Histidinal + Nicotinamide adenine dinucleotide → 2 H+ + L-Histidine + Nicotinamide adenine dinucleotide - reduced  (cytosol)
   Genes: k141_160_9

38. 5-methyltetrahydropteroyltriglutamate methyltransferase
   S-Adenosyl-L-homocysteine + H+ + 5 Methyltetrahydropteroyltri L glutamate C25H36N8O12 ⇌ S-Adenosyl-L-methionine + Tetrahydropteroyltri L glutamate C24H34N8O12  (cytosol)
   Genes: k141_218_67

39. Phosphoribosyl-ATP pyrophosphatase
   H2O + 1-(5-Phosphoribosyl)-ATP → Diphosphate + 1-(5-Phosphoribosyl)-AMP + H+  (cytosol)
   Genes: k141_160_15

40. 3-phosphoshikimate 1-carboxyvinyltransferase
   Phosphoenolpyruvate + Shikimate 5-phosphate ⇌ 5-O-(1-Carboxyvinyl)-3-phosphoshikimate + Phosphate  (cytosol)
   Genes: k141_54_1

41. 2 oxobutanoyl coa phosphotransacetylation
   2-Methylbutanoyl-CoA + Phosphate → 2 methylbutanoyl p + Coenzyme A  (cytosol)
   Genes: k141_23_50

42. 2 methylbutanoyl p acyl kinase
   2 methylbutanoyl p + ADP → 2 methyl butanoic acid + ATP  (cytosol)
   Genes: k141_23_49

43. PUTA3, EC 1.2.1.88, 1.5.1.12
   L-Glutamate 5-semialdehyde + H2O + Nicotinamide adenine dinucleotide → L-Glutamate + 2 H+ + Nicotinamide adenine dinucleotide - reduced  (cytosol)
   Genes: k141_223_139

44. Phosphoserine:homoserine phosphotransferase
   L-Homoserine + O-Phospho-L-serine → O-Phospho-L-homoserine + L-Serine  (cytosol)
   Genes: k141_147_57